One subsystem of m9-EX_glc_e7.44-imipenem_7minContext_Model (extrevaro/e-merlin), a genome-scale metabolic model of Pseudomonas putida KT2440: 7 reactions and 10 genes.
The model file names no subsystems; reactions are grouped by the subsystem or pathway that their identifiers have in BiGG, VMH, KEGG or MetaCyc, so a group may be only a fragment of its pathway.

- 3-Phospho-D-glycerate + Nicotinamide adenine dinucleotide => 3-Phosphohydroxypyruvate + H+ + Nicotinamide adenine dinucleotide - reduced in the cytosol. Phosphoglycerate dehydrogenase (EC 1.1.1.95), encoded by PP_5155.
- 3-Phosphohydroxypyruvate + L-Glutamate => 2-Oxoglutarate + O-Phospho-L-serine in the cytosol. Phosphoserine transaminase (EC 2.6.1.52), encoded by PP_1768.
- H2O + O-Phospho-L-serine => Phosphate + L-Serine in the cytosol. Phosphoserine phosphatase (L-serine) (EC 3.1.3.3), encoded by PP_4909.
- 5,6,7,8-Tetrahydrofolate + L-Serine => Glycine + H2O + 5,10-Methylenetetrahydrofolate in the cytosol. Glycine hydroxymethyltransferase, reversible (EC 2.1.2.1), encoded by PP_0322 or PP_0671.
- Nicotinamide adenine dinucleotide phosphate + L-Serine <=> 2-Aminomalonate semialdehyde + H+ + Nicotinamide adenine dinucleotide phosphate - reduced in the cytosol. L-serine dehydrogenase (EC 1.1.1.276), encoded by PP_4862.
- L-Serine => Ammonium + Pyruvate in the cytosol. L-serine deaminase (EC 4.3.1.15, 4.3.1.17, 4.3.1.19), encoded by PP_0297 or PP_0987 or PP_3144.
- O2 + (S)-2-Hydroxyglutarate => 2-Oxoglutarate + Hydrogen peroxide in the cytosol. S-2-hydroxyglutarate oxidase, encoded by PP_2910.

Genes: PP_0322, PP_0671, PP_4862, PP_5155, PP_1768, PP_4909, PP_0297, PP_0987, PP_3144, PP_2910

Subsystem: Glycine and Serine Metabolism